A KEGG organism pathway
Organism: Chlamydia psittaci C19/98 (Prokaryotes > Bacteria > Chlamydiota > Chlamydia)
Derived from the reference map by orthology, which does not show that the pathway is active here.

Reactions
  4-Methyl-2-oxopentanoate + Thiamin diphosphate => 3-Methyl-1-hydroxybutyl-ThPP. 4-Methyl-2-oxopentanoate + Thiamin diphosphate <=> 3-Methyl-1-hydroxybutyl-ThPP + CO2 (R07601, EC 1.2.4.4). Catalysed by 2-oxoisovalerate dehydrogenase E1 component: CPS0C_0363.
  3-Methyl-1-hydroxybutyl-ThPP + Enzyme N6-(lipoyl)lysine <=> [Dihydrolipoyllysine-residue (2-methylpropanoyl)transferase] S-(3-methylbutanoyl)dihydrolipoyllysine + Thiamin diphosphate (R07602, EC 1.2.4.4). Catalysed by 2-oxoisovalerate dehydrogenase E1 component: CPS0C_0363.
  Enzyme N6-(dihydrolipoyl)lysine => Enzyme N6-(lipoyl)lysine. Enzyme N6-(dihydrolipoyl)lysine + NAD+ <=> Enzyme N6-(lipoyl)lysine + NADH + H+ (R07618, EC 1.8.1.4). Catalysed by dihydrolipoyl dehydrogenase: lpdA (CPS0C_1007).
  L-Leucine <=> 4-Methyl-2-oxopentanoate. L-Leucine + H2O + NAD+ <=> 4-Methyl-2-oxopentanoate + Ammonia + NADH + H+ (R01088, EC 1.4.1.9). Catalysed by leucine dehydrogenase: CPS0C_0914.
  3-Methyl-2-oxobutanoic acid + Thiamin diphosphate => 2-Methyl-1-hydroxypropyl-ThPP. 3-Methyl-2-oxobutanoic acid + Thiamin diphosphate <=> 2-Methyl-1-hydroxypropyl-ThPP + CO2 (R07599, EC 1.2.4.4). Catalysed by 2-oxoisovalerate dehydrogenase E1 component: CPS0C_0363.
  2-Methyl-1-hydroxypropyl-ThPP + Enzyme N6-(lipoyl)lysine <=> [Dihydrolipoyllysine-residue (2-methylpropanoyl)transferase] S-(2-methylpropanoyl)dihydrolipoyllysine + Thiamin diphosphate (R07600, EC 1.2.4.4). Catalysed by 2-oxoisovalerate dehydrogenase E1 component: CPS0C_0363.
  (S)-3-Methyl-2-oxopentanoic acid + Thiamin diphosphate => 2-Methyl-1-hydroxybutyl-ThPP. (S)-3-Methyl-2-oxopentanoic acid + Thiamin diphosphate <=> 2-Methyl-1-hydroxybutyl-ThPP + CO2 (R07603, EC 1.2.4.4). Catalysed by 2-oxoisovalerate dehydrogenase E1 component: CPS0C_0363.
  Enzyme N6-(lipoyl)lysine + 2-Methyl-1-hydroxybutyl-ThPP => [Dihydrolipoyllysine-residue (2-methylpropanoyl)transferase] S-(2-methylbutanoyl)dihydrolipoyllysine + Thiamin diphosphate. 2-Methyl-1-hydroxybutyl-ThPP + Enzyme N6-(lipoyl)lysine <=> [Dihydrolipoyllysine-residue (2-methylpropanoyl)transferase] S-(2-methylbutanoyl)dihydrolipoyllysine + Thiamin diphosphate (R07604, EC 1.2.4.4). Catalysed by 2-oxoisovalerate dehydrogenase E1 component: CPS0C_0363.
  L-Valine <=> 3-Methyl-2-oxobutanoic acid. L-Valine + H2O + NAD+ <=> 3-Methyl-2-oxobutanoic acid + Ammonia + NADH + H+ (R01434, EC 1.4.1.9). Catalysed by leucine dehydrogenase: CPS0C_0914.

This pathway is Valine, leucine and isoleucine degradation - Chlamydia psittaci C19/98.
KEGG pathway chc00280
Class: Metabolism > Amino acid metabolism
